One subsystem of blankName (SysBioChalmers/Yarrowia_Multifactor), a genome-scale metabolic model of Yarrowia lipolytica CLIB122: 48 reactions.

1. laurate transport, ER membrane-lipid particle
   laurate [endoplasmic reticulum membrane] → laurate [lipid particle]

2. laurate transport, ER membrane-lipid particle (reversible)
   laurate [lipid particle] → laurate [endoplasmic reticulum membrane]

3. myristate transport, ER membrane-lipid particle
   myristate [endoplasmic reticulum membrane] → myristate [lipid particle]

4. myristate transport, ER membrane-lipid particle (reversible)
   myristate [lipid particle] → myristate [endoplasmic reticulum membrane]

5. lignoceric acid transport, ER membrane-lipid particle
   lignoceric acid [endoplasmic reticulum membrane] → lignoceric acid [lipid particle]

6. lignoceric acid transport, ER membrane-lipid particle (reversible)
   lignoceric acid [lipid particle] → lignoceric acid [endoplasmic reticulum membrane]

7. cerotic acid transport, ER membrane-lipid particle
   cerotic acid [endoplasmic reticulum membrane] → cerotic acid [lipid particle]

8. cerotic acid transport, ER membrane-lipid particle (reversible)
   cerotic acid [lipid particle] → cerotic acid [endoplasmic reticulum membrane]

9. TAG transport, ER membrane-lipid particle
   triglyceride [endoplasmic reticulum membrane] → triglyceride [lipid particle]

10. TAG transport, ER membrane-lipid particle (reversible)
   triglyceride [lipid particle] → triglyceride [endoplasmic reticulum membrane]

11. episterol transport, ER membrane-lipid particle
   episterol [endoplasmic reticulum membrane] → episterol [lipid particle]

12. episterol transport, ER membrane-lipid particle (reversible)
   episterol [lipid particle] → episterol [endoplasmic reticulum membrane]

13. fecosterol transport, ER membrane-lipid particle
   fecosterol [endoplasmic reticulum membrane] → fecosterol [lipid particle]

14. fecosterol transport, ER membrane-lipid particle (reversible)
   fecosterol [lipid particle] → fecosterol [endoplasmic reticulum membrane]

15. lanosterol transport, ER membrane-lipid particle
   lanosterol [endoplasmic reticulum membrane] → lanosterol [lipid particle]

16. lanosterol transport, ER membrane-lipid particle (reversible)
   lanosterol [lipid particle] → lanosterol [endoplasmic reticulum membrane]

17. zymosterol transport, ER membrane-lipid particle
   zymosterol [endoplasmic reticulum membrane] → zymosterol [lipid particle]

18. zymosterol transport, ER membrane-lipid particle (reversible)
   zymosterol [lipid particle] → zymosterol [endoplasmic reticulum membrane]

19. ergosteryl palmitoleate transport, ER membrane-lipid particle
   ergosteryl palmitoleate [endoplasmic reticulum membrane] → ergosteryl palmitoleate [lipid particle]

20. ergosteryl palmitoleate transport, ER membrane-lipid particle (reversible)
   ergosteryl palmitoleate [lipid particle] → ergosteryl palmitoleate [endoplasmic reticulum membrane]

21. ergosteryl oleate transport, ER membrane-lipid particle
   ergosteryl oleate [endoplasmic reticulum membrane] → ergosteryl oleate [lipid particle]

22. ergosteryl oleate transport, ER membrane-lipid particle (reversible)
   ergosteryl oleate [lipid particle] → ergosteryl oleate [endoplasmic reticulum membrane]

23. episteryl palmitoleate transport, ER membrane-lipid particle
   episteryl palmitoleate [endoplasmic reticulum membrane] → episteryl palmitoleate [lipid particle]

24. episteryl palmitoleate transport, ER membrane-lipid particle (reversible)
   episteryl palmitoleate [lipid particle] → episteryl palmitoleate [endoplasmic reticulum membrane]

25. episteryl oleate transport, ER membrane-lipid particle
   episteryl oleate [endoplasmic reticulum membrane] → episteryl oleate [lipid particle]

26. episteryl oleate transport, ER membrane-lipid particle (reversible)
   episteryl oleate [lipid particle] → episteryl oleate [endoplasmic reticulum membrane]

27. fecosteryl palmitoleate transport, ER membrane-lipid particle
   fecosteryl palmitoleate [endoplasmic reticulum membrane] → fecosteryl palmitoleate [lipid particle]

28. fecosteryl palmitoleate transport, ER membrane-lipid particle (reversible)
   fecosteryl palmitoleate [lipid particle] → fecosteryl palmitoleate [endoplasmic reticulum membrane]

29. fecosteryl oleate transport, ER membrane-lipid particle
   fecosteryl oleate [endoplasmic reticulum membrane] → fecosteryl oleate [lipid particle]

30. fecosteryl oleate transport, ER membrane-lipid particle (reversible)
   fecosteryl oleate [lipid particle] → fecosteryl oleate [endoplasmic reticulum membrane]

31. lanosteryl palmitoleate transport, ER membrane-lipid particle
   lanosteryl palmitoleate [endoplasmic reticulum membrane] → lanosteryl palmitoleate [lipid particle]

32. lanosteryl palmitoleate transport, ER membrane-lipid particle (reversible)
   lanosteryl palmitoleate [lipid particle] → lanosteryl palmitoleate [endoplasmic reticulum membrane]

33. lanosteryl oleate transport, ER membrane-lipid particle
   lanosteryl oleate [endoplasmic reticulum membrane] → lanosteryl oleate [lipid particle]

34. lanosteryl oleate transport, ER membrane-lipid particle (reversible)
   lanosteryl oleate [lipid particle] → lanosteryl oleate [endoplasmic reticulum membrane]

35. zymosteryl palmitoleate transport, ER membrane-lipid particle
   zymosteryl palmitoleate [endoplasmic reticulum membrane] → zymosteryl palmitoleate [lipid particle]

36. zymosteryl palmitoleate transport, ER membrane-lipid particle (reversible)
   zymosteryl palmitoleate [lipid particle] → zymosteryl palmitoleate [endoplasmic reticulum membrane]

37. zymosteryl oleate transport, ER membrane-lipid particle
   zymosteryl oleate [endoplasmic reticulum membrane] → zymosteryl oleate [lipid particle]

38. zymosteryl oleate transport, ER membrane-lipid particle (reversible)
   zymosteryl oleate [lipid particle] → zymosteryl oleate [endoplasmic reticulum membrane]

39. phosphatidylcholine transport, ER membrane-lipid particle
   phosphatidylcholine [endoplasmic reticulum membrane] → phosphatidylcholine [lipid particle]

40. phosphatidylcholine transport, ER membrane-lipid particle (reversible)
   phosphatidylcholine [lipid particle] → phosphatidylcholine [endoplasmic reticulum membrane]

41. phosphatidylethanolamine transport, ER membrane-lipid particle
   phosphatidylethanolamine [endoplasmic reticulum membrane] → phosphatidylethanolamine [lipid particle]

42. phosphatidylethanolamine transport, ER membrane-lipid particle (reversible)
   phosphatidylethanolamine [lipid particle] → phosphatidylethanolamine [endoplasmic reticulum membrane]

43. 1-acylglycerophosphocholine transport, ER membrane-lipid particle
   1-acylglycerophosphocholine [endoplasmic reticulum membrane] → 1-acylglycerophosphocholine [lipid particle]

44. 1-acylglycerophosphocholine transport, ER membrane-lipid particle (reversible)
   1-acylglycerophosphocholine [lipid particle] → 1-acylglycerophosphocholine [endoplasmic reticulum membrane]

45. 1-acylglycerophosphoethanolamine transport, ER membrane-lipid particle
   1-acylglycerophosphoethanolamine [endoplasmic reticulum membrane] → 1-acylglycerophosphoethanolamine [lipid particle]

46. 1-acylglycerophosphoethanolamine transport, ER membrane-lipid particle (reversible)
   1-acylglycerophosphoethanolamine [lipid particle] → 1-acylglycerophosphoethanolamine [endoplasmic reticulum membrane]

47. phosphatidate transport, lipid particle-ER membrane
   phosphatidate [lipid particle] → phosphatidate [endoplasmic reticulum membrane]

48. phosphatidate transport, lipid particle-ER membrane (reversible)
   phosphatidate [endoplasmic reticulum membrane] → phosphatidate [lipid particle]

Subsystem: Transport, ER membrane to lipid particle